Citrate cycle (TCA cycle) in an organism or community that the file does not name
Subsystem of seed_model_SEED_model (FarukEfe/McMasterU-iGEM-2025-Modelling), a genome-scale metabolic model of an organism or community that the file does not name. It holds 16 reactions.
The model file names no subsystems; reactions are grouped by the subsystem or pathway that their identifiers have in BiGG, VMH, KEGG or MetaCyc, so a group may be only a fragment of its pathway.

- NAD + L-Malate <=> NADH + Oxaloacetate + H+ in the cytosol_0. (S)-malate:NAD+ oxidoreductase (EC 1.1.1.299, 1.1.1.37), encoded by unknown gene.
- ATP + CoA + Citrate <=> ADP + Phosphate + Acetyl-CoA + Oxaloacetate in the cytosol_0. acetyl CoA oxaloacetate C acetyltransferase pro S carboxymethyl forming ADP phosphorylating (EC 2.3.3.8), encoded by unknown gene.
- NAD + L-Malate <=> NADH + Oxaloacetate + H+ in the stroma_0. (S)-malate:NAD+ oxidoreductase (EC 1.1.1.299, 1.1.1.37), encoded by unknown gene.
- NAD + L-Malate <=> NADH + Oxaloacetate + H+ in the mitochondria_0. (S)-malate:NAD+ oxidoreductase (EC 1.1.1.299, 1.1.1.37), encoded by unknown gene.
- H2O + Acetyl-CoA + Oxaloacetate => CoA + H+ + Citrate in the mitochondria_0. citrate condensing enzyme m0 (EC 2.3.3.1, 2.3.3.16, 2.3.3.3), encoded by unknown gene.
- Citrate <=> H2O + cis-Aconitate in the mitochondria_0. citrate hydro lyase cis aconitate forming m0 (EC 4.2.1.3, 4.2.1.4), encoded by unknown gene.
- D-threo-Isocitric acid <=> H2O + cis-Aconitate in the mitochondria_0. isocitrate hydro lyase cis aconitate forming m0 (EC 4.2.1.3), encoded by unknown gene.
- NAD + L-Malate <=> NADH + Oxaloacetate + H+ in the peroxisome_0. (S)-malate:NAD+ oxidoreductase (EC 1.1.1.299, 1.1.1.37), encoded by unknown gene.
- H2O + Acetyl-CoA + Oxaloacetate => CoA + H+ + Citrate in the peroxisome_0. citrate condensing enzyme x0 (EC 2.3.3.1, 2.3.3.16, 2.3.3.3), encoded by unknown gene.
- ATP + CoA + Succinate <=> ADP + Phosphate + Succinyl-CoA in the mitochondria_0. Succinate:CoA ligase (ADP-forming) (EC 6.2.1.5), encoded by unknown gene.
- L-Malate <=> H2O + Fumarate in the mitochondria_0. S malate hydro lyase fumarate forming m0 (EC 4.2.1.2), encoded by unknown gene.
- Citrate <=> H2O + cis-Aconitate in the cytosol_0. citrate hydro lyase cis aconitate forming (EC 4.2.1.3, 4.2.1.4), encoded by unknown gene.
- D-threo-Isocitric acid <=> H2O + cis-Aconitate in the cytosol_0. isocitrate hydro lyase cis aconitate forming (EC 4.2.1.3), encoded by unknown gene.
- Citrate <=> H2O + cis-Aconitate in the stroma_0. citrate hydro lyase cis aconitate forming d0 (EC 4.2.1.3, 4.2.1.4), encoded by unknown gene.
- D-threo-Isocitric acid <=> H2O + cis-Aconitate in the stroma_0. isocitrate hydro lyase cis aconitate forming d0 (EC 4.2.1.3), encoded by unknown gene.
- NAD + D-threo-Isocitric acid => NADH + CO2 + 2-Oxoglutarate in the mitochondria_0. Isocitrate NAD plus oxidoreductase decarboxylating m0 (EC 1.1.1.286, 1.1.1.41), encoded by unknown gene.